Organism: Homo sapiens

Associated metabolites
TG(15:0/22:4(7Z,10Z,13Z,16Z)/20:4(8Z,11Z,14Z,17Z)) (PMID 2833496, 22578199); TG(15:0/22:4(7Z,10Z,13Z,16Z)/20:5(5Z,8Z,11Z,14Z,17Z)) (PMID 2833496, 22578199); TG(15:0/22:4(7Z,10Z,13Z,16Z)/22:5(7Z,10Z,13Z,16Z,19Z)) (PMID 2833496, 22578199); TG(15:0/22:4(7Z,10Z,13Z,16Z)/22:6(4Z,7Z,10Z,13Z,16Z,19Z)) (PMID 2833496, 22578199); TG(15:0/22:4(7Z,10Z,13Z,16Z)/O-18:0) (PMID 2833496, 22578199); TG(15:0/22:5(4Z,7Z,10Z,13Z,16Z)/15:0) (PMID 2833496, 22578199); TG(15:0/22:5(4Z,7Z,10Z,13Z,16Z)/16:0) (PMID 2833496, 22578199); TG(15:0/22:5(4Z,7Z,10Z,13Z,16Z)/18:0) (PMID 2833496, 22578199); TG(15:0/22:5(4Z,7Z,10Z,13Z,16Z)/20:0) (PMID 2833496, 22578199); TG(15:0/22:5(4Z,7Z,10Z,13Z,16Z)/22:0) (PMID 2833496, 22578199); TG(15:0/22:5(4Z,7Z,10Z,13Z,16Z)/24:0) (PMID 2833496, 22578199); TG(15:0/22:5(4Z,7Z,10Z,13Z,16Z)/14:1(9Z)) (PMID 2833496, 22578199); TG(15:0/22:5(4Z,7Z,10Z,13Z,16Z)/16:1(9Z)) (PMID 2833496, 22578199); TG(15:0/22:5(4Z,7Z,10Z,13Z,16Z)/18:1(11Z)) (PMID 2833496, 22578199); TG(15:0/22:5(4Z,7Z,10Z,13Z,16Z)/18:1(9Z)) (PMID 2833496, 22578199); TG(15:0/22:5(4Z,7Z,10Z,13Z,16Z)/20:1(11Z)) (PMID 2833496, 22578199); TG(15:0/22:5(4Z,7Z,10Z,13Z,16Z)/20:3(5Z,8Z,11Z)) (PMID 2833496, 22578199); TG(15:0/22:5(4Z,7Z,10Z,13Z,16Z)/22:1(13Z)) (PMID 2833496, 22578199); TG(15:0/22:5(4Z,7Z,10Z,13Z,16Z)/24:1(15Z)) (PMID 2833496, 22578199); TG(15:0/22:5(4Z,7Z,10Z,13Z,16Z)/18:2(9Z,12Z)) (PMID 2833496, 22578199); TG(15:0/22:5(4Z,7Z,10Z,13Z,16Z)/18:3(6Z,9Z,12Z)) (PMID 2833496, 22578199); TG(15:0/22:5(4Z,7Z,10Z,13Z,16Z)/20:2n6) (PMID 2833496, 22578199); TG(15:0/22:5(4Z,7Z,10Z,13Z,16Z)/20:3n6) (PMID 2833496, 22578199); TG(15:0/22:5(4Z,7Z,10Z,13Z,16Z)/20:4(5Z,8Z,11Z,14Z)) (PMID 2833496, 22578199); TG(15:0/22:5(4Z,7Z,10Z,13Z,16Z)/22:2(13Z,16Z)) (PMID 2833496, 22578199); TG(15:0/22:5(4Z,7Z,10Z,13Z,16Z)/22:4(7Z,10Z,13Z,16Z)) (PMID 2833496, 22578199); TG(15:0/22:5(4Z,7Z,10Z,13Z,16Z)/22:5(4Z,7Z,10Z,13Z,16Z)) (PMID 2833496, 22578199); TG(15:0/22:5(4Z,7Z,10Z,13Z,16Z)/18:3(9Z,12Z,15Z)) (PMID 2833496, 22578199); TG(15:0/22:5(4Z,7Z,10Z,13Z,16Z)/18:4(6Z,9Z,12Z,15Z)) (PMID 2833496, 22578199); TG(15:0/22:5(4Z,7Z,10Z,13Z,16Z)/20:4(8Z,11Z,14Z,17Z)) (PMID 2833496, 22578199); TG(15:0/22:5(4Z,7Z,10Z,13Z,16Z)/20:5(5Z,8Z,11Z,14Z,17Z)) (PMID 2833496, 22578199); TG(15:0/22:5(4Z,7Z,10Z,13Z,16Z)/22:5(7Z,10Z,13Z,16Z,19Z)) (PMID 2833496, 22578199); TG(15:0/22:5(4Z,7Z,10Z,13Z,16Z)/22:6(4Z,7Z,10Z,13Z,16Z,19Z)) (PMID 2833496, 22578199); TG(15:0/22:5(4Z,7Z,10Z,13Z,16Z)/O-18:0) (PMID 2833496, 22578199); TG(15:0/18:3(9Z,12Z,15Z)/15:0) (PMID 2833496, 22578199); TG(15:0/18:3(9Z,12Z,15Z)/16:0) (PMID 2833496, 22578199); TG(15:0/18:3(9Z,12Z,15Z)/18:0) (PMID 2833496, 22578199); TG(15:0/18:3(9Z,12Z,15Z)/20:0) (PMID 2833496, 22578199); TG(15:0/18:3(9Z,12Z,15Z)/22:0) (PMID 2833496, 22578199); TG(15:0/18:3(9Z,12Z,15Z)/24:0) (PMID 2833496, 22578199); TG(15:0/18:3(9Z,12Z,15Z)/14:1(9Z)) (PMID 2833496, 22578199); TG(15:0/18:3(9Z,12Z,15Z)/16:1(9Z)) (PMID 2833496, 22578199); TG(15:0/18:3(9Z,12Z,15Z)/18:1(11Z)) (PMID 2833496, 22578199); TG(15:0/18:3(9Z,12Z,15Z)/18:1(9Z)) (PMID 2833496, 22578199); TG(15:0/18:3(9Z,12Z,15Z)/20:1(11Z)) (PMID 2833496, 22578199); TG(15:0/18:3(9Z,12Z,15Z)/20:3(5Z,8Z,11Z)) (PMID 2833496, 22578199); TG(15:0/18:3(9Z,12Z,15Z)/22:1(13Z)) (PMID 2833496, 22578199); TG(15:0/18:3(9Z,12Z,15Z)/24:1(15Z)) (PMID 2833496, 22578199); TG(15:0/18:3(9Z,12Z,15Z)/18:2(9Z,12Z)) (PMID 2833496, 22578199); TG(15:0/18:3(9Z,12Z,15Z)/18:3(6Z,9Z,12Z)) (PMID 2833496, 22578199); TG(15:0/18:3(9Z,12Z,15Z)/20:2n6) (PMID 2833496, 22578199); TG(15:0/18:3(9Z,12Z,15Z)/20:3n6) (PMID 2833496, 22578199); TG(15:0/18:3(9Z,12Z,15Z)/20:4(5Z,8Z,11Z,14Z)) (PMID 2833496, 22578199); TG(15:0/18:3(9Z,12Z,15Z)/22:2(13Z,16Z)) (PMID 2833496, 22578199); TG(15:0/18:3(9Z,12Z,15Z)/22:4(7Z,10Z,13Z,16Z)) (PMID 2833496, 22578199); TG(15:0/18:3(9Z,12Z,15Z)/22:5(4Z,7Z,10Z,13Z,16Z)) (PMID 2833496, 22578199); TG(15:0/18:3(9Z,12Z,15Z)/18:3(9Z,12Z,15Z)) (PMID 2833496, 22578199); TG(15:0/18:3(9Z,12Z,15Z)/18:4(6Z,9Z,12Z,15Z)) (PMID 2833496, 22578199); TG(15:0/18:3(9Z,12Z,15Z)/20:4(8Z,11Z,14Z,17Z)) (PMID 2833496, 22578199); TG(15:0/18:3(9Z,12Z,15Z)/20:5(5Z,8Z,11Z,14Z,17Z)) (PMID 2833496, 22578199); TG(15:0/18:3(9Z,12Z,15Z)/22:5(7Z,10Z,13Z,16Z,19Z)) (PMID 2833496, 22578199); TG(15:0/18:3(9Z,12Z,15Z)/22:6(4Z,7Z,10Z,13Z,16Z,19Z)) (PMID 2833496, 22578199); TG(15:0/18:3(9Z,12Z,15Z)/O-18:0) (PMID 2833496, 22578199); TG(15:0/18:4(6Z,9Z,12Z,15Z)/15:0) (PMID 2833496, 22578199); TG(15:0/18:4(6Z,9Z,12Z,15Z)/16:0) (PMID 2833496, 22578199); TG(15:0/18:4(6Z,9Z,12Z,15Z)/18:0) (PMID 2833496, 22578199); TG(15:0/18:4(6Z,9Z,12Z,15Z)/20:0) (PMID 2833496, 22578199); TG(15:0/18:4(6Z,9Z,12Z,15Z)/22:0) (PMID 2833496, 22578199); TG(15:0/18:4(6Z,9Z,12Z,15Z)/24:0) (PMID 2833496, 22578199); TG(15:0/18:4(6Z,9Z,12Z,15Z)/14:1(9Z)) (PMID 2833496, 22578199); TG(15:0/18:4(6Z,9Z,12Z,15Z)/16:1(9Z)) (PMID 2833496, 22578199); TG(15:0/18:4(6Z,9Z,12Z,15Z)/18:1(11Z)) (PMID 2833496, 22578199); TG(15:0/18:4(6Z,9Z,12Z,15Z)/18:1(9Z)) (PMID 2833496, 22578199); TG(15:0/18:4(6Z,9Z,12Z,15Z)/20:1(11Z)) (PMID 2833496, 22578199); TG(15:0/18:4(6Z,9Z,12Z,15Z)/20:3(5Z,8Z,11Z)) (PMID 2833496, 22578199); TG(15:0/18:4(6Z,9Z,12Z,15Z)/22:1(13Z)) (PMID 2833496, 22578199); TG(15:0/18:4(6Z,9Z,12Z,15Z)/24:1(15Z)) (PMID 2833496, 22578199); TG(15:0/18:4(6Z,9Z,12Z,15Z)/18:2(9Z,12Z)) (PMID 2833496, 22578199); TG(15:0/18:4(6Z,9Z,12Z,15Z)/18:3(6Z,9Z,12Z)) (PMID 2833496, 22578199); TG(15:0/18:4(6Z,9Z,12Z,15Z)/20:2n6) (PMID 2833496, 22578199); TG(15:0/18:4(6Z,9Z,12Z,15Z)/20:3n6) (PMID 2833496, 22578199); TG(15:0/18:4(6Z,9Z,12Z,15Z)/20:4(5Z,8Z,11Z,14Z)) (PMID 2833496, 22578199); TG(15:0/18:4(6Z,9Z,12Z,15Z)/22:2(13Z,16Z)) (PMID 2833496, 22578199); TG(15:0/18:4(6Z,9Z,12Z,15Z)/22:4(7Z,10Z,13Z,16Z)) (PMID 2833496, 22578199); TG(15:0/18:4(6Z,9Z,12Z,15Z)/22:5(4Z,7Z,10Z,13Z,16Z)) (PMID 2833496, 22578199); TG(15:0/18:4(6Z,9Z,12Z,15Z)/18:3(9Z,12Z,15Z)) (PMID 2833496, 22578199); TG(15:0/18:4(6Z,9Z,12Z,15Z)/18:4(6Z,9Z,12Z,15Z)) (PMID 2833496, 22578199); TG(15:0/18:4(6Z,9Z,12Z,15Z)/20:4(8Z,11Z,14Z,17Z)) (PMID 2833496, 22578199); TG(15:0/18:4(6Z,9Z,12Z,15Z)/20:5(5Z,8Z,11Z,14Z,17Z)) (PMID 2833496, 22578199); TG(15:0/18:4(6Z,9Z,12Z,15Z)/22:5(7Z,10Z,13Z,16Z,19Z)) (PMID 2833496, 22578199); TG(15:0/18:4(6Z,9Z,12Z,15Z)/22:6(4Z,7Z,10Z,13Z,16Z,19Z)) (PMID 2833496, 22578199); TG(15:0/18:4(6Z,9Z,12Z,15Z)/O-18:0) (PMID 2833496, 22578199); TG(15:0/20:4(8Z,11Z,14Z,17Z)/15:0) (PMID 2833496, 22578199); TG(15:0/20:4(8Z,11Z,14Z,17Z)/16:0) (PMID 2833496, 22578199); TG(15:0/20:4(8Z,11Z,14Z,17Z)/18:0) (PMID 2833496, 22578199); TG(15:0/20:4(8Z,11Z,14Z,17Z)/20:0) (PMID 2833496, 22578199); TG(15:0/20:4(8Z,11Z,14Z,17Z)/22:0) (PMID 2833496, 22578199); TG(15:0/20:4(8Z,11Z,14Z,17Z)/24:0) (PMID 2833496, 22578199); TG(15:0/20:4(8Z,11Z,14Z,17Z)/14:1(9Z)) (PMID 2833496, 22578199); TG(15:0/20:4(8Z,11Z,14Z,17Z)/16:1(9Z)) (PMID 2833496, 22578199); TG(15:0/20:4(8Z,11Z,14Z,17Z)/18:1(11Z)) (PMID 2833496, 22578199); TG(15:0/20:4(8Z,11Z,14Z,17Z)/18:1(9Z)) (PMID 2833496, 22578199); TG(15:0/20:4(8Z,11Z,14Z,17Z)/20:1(11Z)) (PMID 2833496, 22578199); TG(15:0/20:4(8Z,11Z,14Z,17Z)/20:3(5Z,8Z,11Z)) (PMID 2833496, 22578199); TG(15:0/20:4(8Z,11Z,14Z,17Z)/22:1(13Z)) (PMID 2833496, 22578199); TG(15:0/20:4(8Z,11Z,14Z,17Z)/24:1(15Z)) (PMID 2833496, 22578199); TG(15:0/20:4(8Z,11Z,14Z,17Z)/18:2(9Z,12Z)) (PMID 2833496, 22578199); TG(15:0/20:4(8Z,11Z,14Z,17Z)/18:3(6Z,9Z,12Z)) (PMID 2833496, 22578199); TG(15:0/20:4(8Z,11Z,14Z,17Z)/20:2n6) (PMID 2833496, 22578199); TG(15:0/20:4(8Z,11Z,14Z,17Z)/20:3n6) (PMID 2833496, 22578199); TG(15:0/20:4(8Z,11Z,14Z,17Z)/20:4(5Z,8Z,11Z,14Z)) (PMID 2833496, 22578199); TG(15:0/20:4(8Z,11Z,14Z,17Z)/22:2(13Z,16Z)) (PMID 2833496, 22578199); TG(15:0/20:4(8Z,11Z,14Z,17Z)/22:4(7Z,10Z,13Z,16Z)) (PMID 2833496, 22578199); TG(15:0/20:4(8Z,11Z,14Z,17Z)/22:5(4Z,7Z,10Z,13Z,16Z)) (PMID 2833496, 22578199); TG(15:0/20:4(8Z,11Z,14Z,17Z)/18:3(9Z,12Z,15Z)) (PMID 2833496, 22578199); TG(15:0/20:4(8Z,11Z,14Z,17Z)/18:4(6Z,9Z,12Z,15Z)) (PMID 2833496, 22578199); TG(15:0/20:4(8Z,11Z,14Z,17Z)/20:4(8Z,11Z,14Z,17Z)) (PMID 2833496, 22578199); TG(15:0/20:4(8Z,11Z,14Z,17Z)/20:5(5Z,8Z,11Z,14Z,17Z)) (PMID 2833496, 22578199); TG(15:0/20:4(8Z,11Z,14Z,17Z)/22:5(7Z,10Z,13Z,16Z,19Z)) (PMID 2833496, 22578199); TG(15:0/20:4(8Z,11Z,14Z,17Z)/22:6(4Z,7Z,10Z,13Z,16Z,19Z)) (PMID 2833496, 22578199); TG(15:0/20:4(8Z,11Z,14Z,17Z)/O-18:0) (PMID 2833496, 22578199); TG(15:0/20:5(5Z,8Z,11Z,14Z,17Z)/15:0) (PMID 2833496, 22578199); TG(15:0/20:5(5Z,8Z,11Z,14Z,17Z)/16:0) (PMID 2833496, 22578199); TG(15:0/20:5(5Z,8Z,11Z,14Z,17Z)/18:0) (PMID 2833496, 22578199); TG(15:0/20:5(5Z,8Z,11Z,14Z,17Z)/20:0) (PMID 2833496, 22578199); TG(15:0/20:5(5Z,8Z,11Z,14Z,17Z)/22:0) (PMID 2833496, 22578199); TG(15:0/20:5(5Z,8Z,11Z,14Z,17Z)/24:0) (PMID 2833496, 22578199); TG(15:0/20:5(5Z,8Z,11Z,14Z,17Z)/14:1(9Z)) (PMID 2833496, 22578199); TG(15:0/20:5(5Z,8Z,11Z,14Z,17Z)/16:1(9Z)) (PMID 2833496, 22578199); TG(15:0/20:5(5Z,8Z,11Z,14Z,17Z)/18:1(11Z)) (PMID 2833496, 22578199); TG(15:0/20:5(5Z,8Z,11Z,14Z,17Z)/18:1(9Z)) (PMID 2833496, 22578199); TG(15:0/20:5(5Z,8Z,11Z,14Z,17Z)/20:1(11Z)) (PMID 2833496, 22578199); TG(15:0/20:5(5Z,8Z,11Z,14Z,17Z)/20:3(5Z,8Z,11Z)) (PMID 2833496, 22578199); TG(15:0/20:5(5Z,8Z,11Z,14Z,17Z)/22:1(13Z)) (PMID 2833496, 22578199); TG(15:0/20:5(5Z,8Z,11Z,14Z,17Z)/24:1(15Z)) (PMID 2833496, 22578199); TG(15:0/20:5(5Z,8Z,11Z,14Z,17Z)/18:2(9Z,12Z)) (PMID 2833496, 22578199); TG(15:0/20:5(5Z,8Z,11Z,14Z,17Z)/18:3(6Z,9Z,12Z)) (PMID 2833496, 22578199); TG(15:0/20:5(5Z,8Z,11Z,14Z,17Z)/20:2n6) (PMID 2833496, 22578199); TG(15:0/20:5(5Z,8Z,11Z,14Z,17Z)/20:3n6) (PMID 2833496, 22578199); TG(15:0/20:5(5Z,8Z,11Z,14Z,17Z)/20:4(5Z,8Z,11Z,14Z)) (PMID 2833496, 22578199); TG(15:0/20:5(5Z,8Z,11Z,14Z,17Z)/22:2(13Z,16Z)) (PMID 2833496, 22578199); TG(15:0/20:5(5Z,8Z,11Z,14Z,17Z)/22:4(7Z,10Z,13Z,16Z)) (PMID 2833496, 22578199); TG(15:0/20:5(5Z,8Z,11Z,14Z,17Z)/22:5(4Z,7Z,10Z,13Z,16Z)) (PMID 2833496, 22578199); TG(15:0/20:5(5Z,8Z,11Z,14Z,17Z)/18:3(9Z,12Z,15Z)) (PMID 2833496, 22578199); TG(15:0/20:5(5Z,8Z,11Z,14Z,17Z)/18:4(6Z,9Z,12Z,15Z)) (PMID 2833496, 22578199); TG(15:0/20:5(5Z,8Z,11Z,14Z,17Z)/20:4(8Z,11Z,14Z,17Z)) (PMID 2833496, 22578199); TG(15:0/20:5(5Z,8Z,11Z,14Z,17Z)/20:5(5Z,8Z,11Z,14Z,17Z)) (PMID 2833496, 22578199); TG(15:0/20:5(5Z,8Z,11Z,14Z,17Z)/22:5(7Z,10Z,13Z,16Z,19Z)) (PMID 2833496, 22578199); TG(15:0/20:5(5Z,8Z,11Z,14Z,17Z)/22:6(4Z,7Z,10Z,13Z,16Z,19Z)) (PMID 2833496, 22578199); TG(15:0/20:5(5Z,8Z,11Z,14Z,17Z)/O-18:0) (PMID 2833496, 22578199); TG(15:0/22:5(7Z,10Z,13Z,16Z,19Z)/15:0) (PMID 2833496, 22578199); TG(15:0/22:5(7Z,10Z,13Z,16Z,19Z)/16:0) (PMID 2833496, 22578199); TG(15:0/22:5(7Z,10Z,13Z,16Z,19Z)/18:0) (PMID 2833496, 22578199); TG(15:0/22:5(7Z,10Z,13Z,16Z,19Z)/20:0) (PMID 2833496, 22578199); TG(15:0/22:5(7Z,10Z,13Z,16Z,19Z)/22:0) (PMID 2833496, 22578199); TG(15:0/22:5(7Z,10Z,13Z,16Z,19Z)/24:0) (PMID 2833496, 22578199); TG(15:0/22:5(7Z,10Z,13Z,16Z,19Z)/14:1(9Z)) (PMID 2833496, 22578199); TG(15:0/22:5(7Z,10Z,13Z,16Z,19Z)/16:1(9Z)) (PMID 2833496, 22578199); TG(15:0/22:5(7Z,10Z,13Z,16Z,19Z)/18:1(11Z)) (PMID 2833496, 22578199); TG(15:0/22:5(7Z,10Z,13Z,16Z,19Z)/18:1(9Z)) (PMID 2833496, 22578199); TG(15:0/22:5(7Z,10Z,13Z,16Z,19Z)/20:1(11Z)) (PMID 2833496, 22578199); TG(15:0/22:5(7Z,10Z,13Z,16Z,19Z)/20:3(5Z,8Z,11Z)) (PMID 2833496, 22578199); TG(15:0/22:5(7Z,10Z,13Z,16Z,19Z)/22:1(13Z)) (PMID 2833496, 22578199); TG(15:0/22:5(7Z,10Z,13Z,16Z,19Z)/24:1(15Z)) (PMID 2833496, 22578199); TG(15:0/22:5(7Z,10Z,13Z,16Z,19Z)/18:2(9Z,12Z)) (PMID 2833496, 22578199); TG(15:0/22:5(7Z,10Z,13Z,16Z,19Z)/18:3(6Z,9Z,12Z)) (PMID 2833496, 22578199); TG(15:0/22:5(7Z,10Z,13Z,16Z,19Z)/20:2n6) (PMID 2833496, 22578199); TG(15:0/22:5(7Z,10Z,13Z,16Z,19Z)/20:3n6) (PMID 2833496, 22578199); TG(15:0/22:5(7Z,10Z,13Z,16Z,19Z)/20:4(5Z,8Z,11Z,14Z)) (PMID 2833496, 22578199); TG(15:0/22:5(7Z,10Z,13Z,16Z,19Z)/22:2(13Z,16Z)) (PMID 2833496, 22578199); TG(15:0/22:5(7Z,10Z,13Z,16Z,19Z)/22:4(7Z,10Z,13Z,16Z)) (PMID 2833496, 22578199); TG(15:0/22:5(7Z,10Z,13Z,16Z,19Z)/22:5(4Z,7Z,10Z,13Z,16Z)) (PMID 2833496, 22578199); TG(15:0/22:5(7Z,10Z,13Z,16Z,19Z)/18:3(9Z,12Z,15Z)) (PMID 2833496, 22578199); TG(15:0/22:5(7Z,10Z,13Z,16Z,19Z)/18:4(6Z,9Z,12Z,15Z)) (PMID 2833496, 22578199); TG(15:0/22:5(7Z,10Z,13Z,16Z,19Z)/20:4(8Z,11Z,14Z,17Z)) (PMID 2833496, 22578199); TG(15:0/22:5(7Z,10Z,13Z,16Z,19Z)/20:5(5Z,8Z,11Z,14Z,17Z)) (PMID 2833496, 22578199); TG(15:0/22:5(7Z,10Z,13Z,16Z,19Z)/22:5(7Z,10Z,13Z,16Z,19Z)) (PMID 2833496, 22578199); TG(15:0/22:5(7Z,10Z,13Z,16Z,19Z)/22:6(4Z,7Z,10Z,13Z,16Z,19Z)) (PMID 2833496, 22578199); TG(15:0/22:5(7Z,10Z,13Z,16Z,19Z)/O-18:0) (PMID 2833496, 22578199); TG(15:0/22:6(4Z,7Z,10Z,13Z,16Z,19Z)/15:0) (PMID 2833496, 22578199); TG(15:0/22:6(4Z,7Z,10Z,13Z,16Z,19Z)/16:0) (PMID 2833496, 22578199); TG(15:0/22:6(4Z,7Z,10Z,13Z,16Z,19Z)/18:0) (PMID 2833496, 22578199); TG(15:0/22:6(4Z,7Z,10Z,13Z,16Z,19Z)/20:0) (PMID 2833496, 22578199); TG(15:0/22:6(4Z,7Z,10Z,13Z,16Z,19Z)/22:0) (PMID 2833496, 22578199); TG(15:0/22:6(4Z,7Z,10Z,13Z,16Z,19Z)/24:0) (PMID 2833496, 22578199); TG(15:0/22:6(4Z,7Z,10Z,13Z,16Z,19Z)/14:1(9Z)) (PMID 2833496, 22578199); TG(15:0/22:6(4Z,7Z,10Z,13Z,16Z,19Z)/16:1(9Z)) (PMID 2833496, 22578199); TG(15:0/22:6(4Z,7Z,10Z,13Z,16Z,19Z)/18:1(11Z)) (PMID 2833496, 22578199); TG(15:0/22:6(4Z,7Z,10Z,13Z,16Z,19Z)/18:1(9Z)) (PMID 2833496, 22578199); TG(15:0/22:6(4Z,7Z,10Z,13Z,16Z,19Z)/20:1(11Z)) (PMID 2833496, 22578199); TG(15:0/22:6(4Z,7Z,10Z,13Z,16Z,19Z)/20:3(5Z,8Z,11Z)) (PMID 2833496, 22578199); TG(15:0/22:6(4Z,7Z,10Z,13Z,16Z,19Z)/22:1(13Z)) (PMID 2833496, 22578199); TG(15:0/22:6(4Z,7Z,10Z,13Z,16Z,19Z)/24:1(15Z)) (PMID 2833496, 22578199); TG(15:0/22:6(4Z,7Z,10Z,13Z,16Z,19Z)/18:2(9Z,12Z)) (PMID 2833496, 22578199); TG(15:0/22:6(4Z,7Z,10Z,13Z,16Z,19Z)/18:3(6Z,9Z,12Z)) (PMID 2833496, 22578199); TG(15:0/22:6(4Z,7Z,10Z,13Z,16Z,19Z)/20:2n6) (PMID 2833496, 22578199); TG(15:0/22:6(4Z,7Z,10Z,13Z,16Z,19Z)/20:3n6) (PMID 2833496, 22578199); TG(15:0/22:6(4Z,7Z,10Z,13Z,16Z,19Z)/20:4(5Z,8Z,11Z,14Z)) (PMID 2833496, 22578199); TG(15:0/22:6(4Z,7Z,10Z,13Z,16Z,19Z)/22:2(13Z,16Z)) (PMID 2833496, 22578199); TG(15:0/22:6(4Z,7Z,10Z,13Z,16Z,19Z)/22:4(7Z,10Z,13Z,16Z)) (PMID 2833496, 22578199); TG(15:0/22:6(4Z,7Z,10Z,13Z,16Z,19Z)/22:5(4Z,7Z,10Z,13Z,16Z)) (PMID 2833496, 22578199); TG(15:0/22:6(4Z,7Z,10Z,13Z,16Z,19Z)/18:3(9Z,12Z,15Z)) (PMID 2833496, 22578199); TG(15:0/22:6(4Z,7Z,10Z,13Z,16Z,19Z)/18:4(6Z,9Z,12Z,15Z)) (PMID 2833496, 22578199); TG(15:0/22:6(4Z,7Z,10Z,13Z,16Z,19Z)/20:4(8Z,11Z,14Z,17Z)) (PMID 2833496, 22578199); TG(15:0/22:6(4Z,7Z,10Z,13Z,16Z,19Z)/20:5(5Z,8Z,11Z,14Z,17Z)) (PMID 2833496, 22578199); TG(15:0/22:6(4Z,7Z,10Z,13Z,16Z,19Z)/22:5(7Z,10Z,13Z,16Z,19Z)) (PMID 2833496, 22578199); TG(15:0/22:6(4Z,7Z,10Z,13Z,16Z,19Z)/22:6(4Z,7Z,10Z,13Z,16Z,19Z)) (PMID 2833496, 22578199); TG(15:0/22:6(4Z,7Z,10Z,13Z,16Z,19Z)/O-18:0) (PMID 2833496, 22578199); TG(15:0/O-18:0/15:0) (PMID 2833496, 22578199); TG(15:0/O-18:0/16:0) (PMID 2833496, 22578199); TG(15:0/O-18:0/18:0) (PMID 2833496, 22578199); TG(15:0/O-18:0/20:0) (PMID 2833496, 22578199); TG(15:0/O-18:0/22:0) (PMID 2833496, 22578199); TG(15:0/O-18:0/24:0) (PMID 2833496, 22578199); TG(15:0/O-18:0/14:1(9Z)) (PMID 2833496, 22578199); TG(15:0/O-18:0/16:1(9Z)) (PMID 2833496, 22578199); TG(15:0/O-18:0/18:1(11Z)) (PMID 2833496, 22578199); TG(15:0/O-18:0/18:1(9Z)) (PMID 2833496, 22578199); TG(15:0/O-18:0/20:1(11Z)) (PMID 2833496, 22578199); TG(15:0/O-18:0/20:3(5Z,8Z,11Z)) (PMID 2833496, 22578199); TG(15:0/O-18:0/22:1(13Z)) (PMID 2833496, 22578199); TG(15:0/O-18:0/24:1(15Z)) (PMID 2833496, 22578199); TG(15:0/O-18:0/18:2(9Z,12Z)) (PMID 2833496, 22578199); TG(15:0/O-18:0/18:3(6Z,9Z,12Z)) (PMID 2833496, 22578199); TG(15:0/O-18:0/20:2n6) (PMID 2833496, 22578199); TG(15:0/O-18:0/20:3n6) (PMID 2833496, 22578199); TG(15:0/O-18:0/20:4(5Z,8Z,11Z,14Z)) (PMID 2833496, 22578199); TG(15:0/O-18:0/22:2(13Z,16Z)) (PMID 2833496, 22578199); TG(15:0/O-18:0/22:4(7Z,10Z,13Z,16Z)) (PMID 2833496, 22578199); TG(15:0/O-18:0/22:5(4Z,7Z,10Z,13Z,16Z)) (PMID 2833496, 22578199); TG(15:0/O-18:0/18:3(9Z,12Z,15Z)) (PMID 2833496, 22578199); TG(15:0/O-18:0/18:4(6Z,9Z,12Z,15Z)) (PMID 2833496, 22578199); TG(15:0/O-18:0/20:4(8Z,11Z,14Z,17Z)) (PMID 2833496, 22578199); TG(15:0/O-18:0/20:5(5Z,8Z,11Z,14Z,17Z)) (PMID 2833496, 22578199); TG(15:0/O-18:0/22:5(7Z,10Z,13Z,16Z,19Z)) (PMID 2833496, 22578199); TG(15:0/O-18:0/22:6(4Z,7Z,10Z,13Z,16Z,19Z)) (PMID 2833496, 22578199); TG(16:0/14:0/20:0) (PMID 2833496, 22578199); TG(16:0/14:0/22:0) (PMID 2833496, 22578199); TG(16:0/14:0/24:0) (PMID 2833496, 22578199); TG(16:0/14:0/14:1(9Z)) (PMID 2833496, 22578199); TG(16:0/14:0/18:1(11Z)) (PMID 2833496, 22578199); TG(16:0/14:0/20:1(11Z)) (PMID 2833496, 22578199); TG(16:0/14:0/20:3(5Z,8Z,11Z)) (PMID 2833496, 22578199); TG(16:0/14:0/22:1(13Z)) (PMID 2833496, 22578199); TG(16:0/14:0/24:1(15Z)) (PMID 2833496, 22578199); TG(16:0/14:0/18:3(6Z,9Z,12Z)) (PMID 2833496, 22578199); TG(16:0/14:0/20:2n6) (PMID 2833496, 22578199); TG(16:0/14:0/20:3n6) (PMID 2833496, 22578199); TG(16:0/14:0/20:4(5Z,8Z,11Z,14Z)) (PMID 2833496, 22578199); TG(16:0/14:0/22:2(13Z,16Z)) (PMID 2833496, 22578199); TG(16:0/14:0/22:4(7Z,10Z,13Z,16Z)) (PMID 2833496, 22578199); TG(16:0/14:0/22:5(4Z,7Z,10Z,13Z,16Z)) (PMID 2833496, 22578199); TG(16:0/14:0/18:3(9Z,12Z,15Z)) (PMID 2833496, 22578199); TG(16:0/14:0/18:4(6Z,9Z,12Z,15Z)) (PMID 2833496, 22578199); TG(16:0/14:0/20:4(8Z,11Z,14Z,17Z)) (PMID 2833496, 22578199); TG(16:0/14:0/20:5(5Z,8Z,11Z,14Z,17Z)) (PMID 2833496, 22578199); TG(16:0/14:0/22:5(7Z,10Z,13Z,16Z,19Z)) (PMID 2833496, 22578199); TG(16:0/14:0/22:6(4Z,7Z,10Z,13Z,16Z,19Z)) (PMID 2833496, 22578199); TG(16:0/14:0/O-18:0) (PMID 2833496, 22578199); TG(16:0/15:0/16:0) (PMID 2833496, 22578199); TG(16:0/15:0/18:0) (PMID 2833496, 22578199); TG(16:0/15:0/20:0) (PMID 2833496, 22578199); TG(16:0/15:0/22:0) (PMID 2833496, 22578199); TG(16:0/15:0/24:0) (PMID 2833496, 22578199); TG(16:0/15:0/14:1(9Z)) (PMID 2833496, 22578199); TG(16:0/15:0/16:1(9Z)) (PMID 2833496, 22578199); TG(16:0/15:0/18:1(11Z)) (PMID 2833496, 22578199); TG(16:0/15:0/18:1(9Z)) (PMID 2833496, 22578199); TG(16:0/15:0/20:1(11Z)) (PMID 2833496, 22578199); TG(16:0/15:0/20:3(5Z,8Z,11Z)) (PMID 2833496, 22578199); TG(16:0/15:0/22:1(13Z)) (PMID 2833496, 22578199); TG(16:0/15:0/24:1(15Z)) (PMID 2833496, 22578199); TG(16:0/15:0/18:2(9Z,12Z)) (PMID 2833496, 22578199); TG(16:0/15:0/18:3(6Z,9Z,12Z)) (PMID 2833496, 22578199); TG(16:0/15:0/20:2n6) (PMID 2833496, 22578199); TG(16:0/15:0/20:3n6) (PMID 2833496, 22578199); TG(16:0/15:0/20:4(5Z,8Z,11Z,14Z)) (PMID 2833496, 22578199); TG(16:0/15:0/22:2(13Z,16Z)) (PMID 2833496, 22578199); TG(16:0/15:0/22:4(7Z,10Z,13Z,16Z)) (PMID 2833496, 22578199); TG(16:0/15:0/22:5(4Z,7Z,10Z,13Z,16Z)) (PMID 2833496, 22578199); TG(16:0/15:0/18:3(9Z,12Z,15Z)) (PMID 2833496, 22578199); TG(16:0/15:0/18:4(6Z,9Z,12Z,15Z)) (PMID 2833496, 22578199); TG(16:0/15:0/20:4(8Z,11Z,14Z,17Z)) (PMID 2833496, 22578199); TG(16:0/15:0/20:5(5Z,8Z,11Z,14Z,17Z)) (PMID 2833496, 22578199); TG(16:0/15:0/22:5(7Z,10Z,13Z,16Z,19Z)) (PMID 2833496, 22578199); TG(16:0/15:0/22:6(4Z,7Z,10Z,13Z,16Z,19Z)) (PMID 2833496, 22578199); TG(16:0/15:0/O-18:0) (PMID 2833496, 22578199); TG(16:0/16:0/22:0) (PMID 2833496, 22578199); TG(16:0/16:0/24:0) (PMID 2833496, 22578199); TG(16:0/16:0/14:1(9Z)) (PMID 2833496, 22578199); TG(16:0/16:0/20:3(5Z,8Z,11Z)) (PMID 2833496, 22578199); TG(16:0/16:0/22:1(13Z)) (PMID 2833496, 22578199); TG(16:0/16:0/24:1(15Z)) (PMID 2833496, 22578199); TG(16:0/16:0/18:3(6Z,9Z,12Z)) (PMID 2833496, 22578199); TG(16:0/16:0/20:2n6) (PMID 2833496, 22578199); TG(16:0/16:0/20:3n6) (PMID 2833496, 22578199); TG(16:0/16:0/22:2(13Z,16Z)) (PMID 2833496, 22578199); TG(16:0/16:0/22:4(7Z,10Z,13Z,16Z)) (PMID 2833496, 22578199); TG(16:0/16:0/22:5(4Z,7Z,10Z,13Z,16Z)) (PMID 2833496, 22578199); TG(16:0/16:0/18:4(6Z,9Z,12Z,15Z)) (PMID 2833496, 22578199); TG(16:0/16:0/20:4(8Z,11Z,14Z,17Z)) (PMID 2833496, 22578199); TG(16:0/16:0/20:5(5Z,8Z,11Z,14Z,17Z)) (PMID 2833496, 22578199); TG(16:0/16:0/22:5(7Z,10Z,13Z,16Z,19Z)) (PMID 2833496, 22578199); TG(16:0/16:0/O-18:0) (PMID 2833496, 22578199); TG(16:0/18:0/16:0) (PMID 2833496, 22578199); TG(16:0/18:0/22:0) (PMID 2833496, 22578199); TG(16:0/18:0/24:0) (PMID 2833496, 22578199); TG(16:0/18:0/14:1(9Z)) (PMID 2833496, 22578199); TG(16:0/18:0/16:1(9Z)) (PMID 2833496, 22578199); TG(16:0/18:0/18:1(11Z)) (PMID 2833496, 22578199); TG(16:0/18:0/20:3(5Z,8Z,11Z)) (PMID 2833496, 22578199); TG(16:0/18:0/22:1(13Z)) (PMID 2833496, 22578199); TG(16:0/18:0/24:1(15Z)) (PMID 2833496, 22578199); TG(16:0/18:0/18:3(6Z,9Z,12Z)) (PMID 2833496, 22578199); TG(16:0/18:0/20:2n6) (PMID 2833496, 22578199); TG(16:0/18:0/20:3n6) (PMID 2833496, 22578199); TG(16:0/18:0/22:2(13Z,16Z)) (PMID 2833496, 22578199); TG(16:0/18:0/22:4(7Z,10Z,13Z,16Z)) (PMID 2833496, 22578199); TG(16:0/18:0/22:5(4Z,7Z,10Z,13Z,16Z)) (PMID 2833496, 22578199); TG(16:0/18:0/18:3(9Z,12Z,15Z)) (PMID 2833496, 22578199); TG(16:0/18:0/18:4(6Z,9Z,12Z,15Z)) (PMID 2833496, 22578199); TG(16:0/18:0/20:4(8Z,11Z,14Z,17Z)) (PMID 2833496, 22578199); TG(16:0/18:0/20:5(5Z,8Z,11Z,14Z,17Z)) (PMID 2833496, 22578199); TG(16:0/18:0/22:5(7Z,10Z,13Z,16Z,19Z)) (PMID 2833496, 22578199); TG(16:0/18:0/22:6(4Z,7Z,10Z,13Z,16Z,19Z)) (PMID 2833496, 22578199); TG(16:0/18:0/O-18:0) (PMID 2833496, 22578199); TG(16:0/20:0/16:0) (PMID 2833496, 22578199); TG(16:0/20:0/18:0) (PMID 2833496, 22578199); TG(16:0/20:0/22:0) (PMID 2833496, 22578199); TG(16:0/20:0/24:0) (PMID 2833496, 22578199); TG(16:0/20:0/14:1(9Z)) (PMID 2833496, 22578199); TG(16:0/20:0/16:1(9Z)) (PMID 2833496, 22578199); TG(16:0/20:0/18:1(11Z)) (PMID 2833496, 22578199); TG(16:0/20:0/18:1(9Z)) (PMID 2833496, 22578199); TG(16:0/20:0/20:3(5Z,8Z,11Z)) (PMID 2833496, 22578199); TG(16:0/20:0/22:1(13Z)) (PMID 2833496, 22578199); TG(16:0/20:0/24:1(15Z)) (PMID 2833496, 22578199); TG(16:0/20:0/18:2(9Z,12Z)) (PMID 2833496, 22578199); TG(16:0/20:0/18:3(6Z,9Z,12Z)) (PMID 2833496, 22578199); TG(16:0/20:0/20:2n6) (PMID 2833496, 22578199); TG(16:0/20:0/20:3n6) (PMID 2833496, 22578199); TG(16:0/20:0/22:2(13Z,16Z)) (PMID 2833496, 22578199); TG(16:0/20:0/22:4(7Z,10Z,13Z,16Z)) (PMID 2833496, 22578199); TG(16:0/20:0/22:5(4Z,7Z,10Z,13Z,16Z)) (PMID 2833496, 22578199); TG(16:0/20:0/18:3(9Z,12Z,15Z)) (PMID 2833496, 22578199); TG(16:0/20:0/18:4(6Z,9Z,12Z,15Z)) (PMID 2833496, 22578199); TG(16:0/20:0/20:4(8Z,11Z,14Z,17Z)) (PMID 2833496, 22578199); TG(16:0/20:0/20:5(5Z,8Z,11Z,14Z,17Z)) (PMID 2833496, 22578199); TG(16:0/20:0/22:5(7Z,10Z,13Z,16Z,19Z)) (PMID 2833496, 22578199); TG(16:0/20:0/22:6(4Z,7Z,10Z,13Z,16Z,19Z)) (PMID 2833496, 22578199); TG(16:0/20:0/O-18:0) (PMID 2833496, 22578199); TG(16:0/22:0/16:0) (PMID 2833496, 22578199); TG(16:0/22:0/18:0) (PMID 2833496, 22578199); TG(16:0/22:0/20:0) (PMID 2833496, 22578199); TG(16:0/22:0/22:0) (PMID 2833496, 22578199); TG(16:0/22:0/24:0) (PMID 2833496, 22578199); TG(16:0/22:0/14:1(9Z)) (PMID 2833496, 22578199); TG(16:0/22:0/16:1(9Z)) (PMID 2833496, 22578199); TG(16:0/22:0/18:1(11Z)) (PMID 2833496, 22578199); TG(16:0/22:0/18:1(9Z)) (PMID 2833496, 22578199)

Protein: Cholesteryl ester transfer protein (gene CETP, UniProt P11597, HMDBP01622, locus 16q21); also called Lipid transfer protein I (part 5 of 41)